One subsystem of The Consensus Genome-Scale Metabolic Model of Yeast (hongzhonglu/digital_cell_course), a genome-scale metabolic model of Saccharomyces cerevisiae S288C: 9 reactions and 2 genes.

1. S-formylglutathione hydralase, EC 3.1.2.12
   H2O + S-formylglutathione -> formate + glutathione + H+  (cytoplasm)
   Genes: YJL068C
   Note: rxnDirection curated (PR #227)

2. Fatty aldehyde dehydrogenase HFD1 (EC 1.2.1.3)
   H2O + NAD + trans-3-Chloroallyl aldehyde <-> 2 H+ + NADH + trans-3-Chloroacrylic acid  (cytoplasm)
   Genes: HFD1 [YMR110C]
   Note: added after new annotation (PR #142) | model.S(942,3664) curated (PR #222) | model.S(947,3664) curated (PR #222)

3. Fatty aldehyde dehydrogenase HFD1 (EC 1.2.1.3)
   H2O + NAD + cis-3-Chloroallyl aldehyde <-> 2 H+ + NADH + cis-3-Chloroacrylic acid  (cytoplasm)
   Genes: HFD1 [YMR110C]
   Note: added after new annotation (PR #142) | model.S(942,3665) curated (PR #222) | model.S(947,3665) curated (PR #222)

4. Chloroacetaldehyde:NAD+ oxidoreductase, EC 1.2.1.3
   H2O + NAD + Chloroacetaldehyde <-> 2 H+ + NADH + Chloroacetic acid  (cytoplasm)
   Genes: HFD1 [YMR110C]
   Note: added after new annotation (PR #142) | model.S(601,3666) curated (PR #222)

5. Aldehyde:NAD+ oxidoreductase, EC 1.2.1.3
   H2O + NAD + Perillyl aldehyde <-> 2 H+ + NADH + Perillic acid  (cytoplasm)
   Genes: HFD1 [YMR110C]
   Note: added after new annotation (PR #142) | model.S(601,3667) curated (PR #222)

6. beta-glucosidase (methyl-alpha-D-glucoside), EC 3.2.1.21
   H2O + methyl alpha-D-glucopyranoside <-> D-glucose + methanol  (cytoplasm)
   Note: added after the Biolog update (PR #149); seed:rxn09978;methyl alpha-D-glucopyranoside_C Source | MetaNetX ID curated (PR #220)

7. arabinose reductase (D-arabinose)
   D-arabinose + H+ + NADPH -> NADP(+) + D-arabinitol  (cytoplasm)
   Note: added after the Biolog update (PR #149); D-arabinose_C Source

8. Carboxylic ester hydrolases, EC 3.1.1.-, 3.1.1.2
   acetate + H+ + Hydroquinone -> H2O + 4-hydroxyphenyl acetate  (cytoplasm)
   Note: metabolites observed in metabolomics data (PR #156)

9. 3-oxopropanoate carboxy-lyase, EC 4.1.1.-, 4.2.1.155
   H+ + 3-oxopropanoate -> acetaldehyde + CO2  (cytoplasm)
   Note: metabolites observed in metabolomics data (PR #156)

Subsystem: Alternate carbon metabolism